AGORA2 Escherichia coli OK1180: genome-scale metabolic model of Escherichia coli OK1180 (version 2.01)
AGORA2 reconstructs the metabolism of human-associated microbes: drafts from KBase/ModelSEED refined with the DEMETER pipeline (Heinken et al. 2023, PMID 36658342).

The model has 3163 reactions, 2593 metabolites and 919 genes. Metabolites by compartment: cytosol 1495, extracellular space 549, periplasm 549.

Subsystems (reactions, genes):
- Transport, periplasmatic: 1128, 0
- Exchange/demand reaction: 571, 107
- Glycerophospholipid metabolism: 191, 30
- Drug metabolism: 183, 3
- Fatty acid synthesis: 126, 8
- Nucleotide interconversion: 76, 47
- Arginine and proline metabolism: 36, 37
- Cell wall biosynthesis: 36, 22
- Reactions with no subsystem: 36, 11
- Glycolysis/gluconeogenesis: 33, 41
- Lipopolysaccharide biosynthesis: 30, 23
- Valine, leucine, and isoleucine metabolism: 29, 28
- Ubiquinone and other terpenoid-quinone biosynthesis: 28, 17
- Pentose phosphate pathway: 28, 22
- Citric acid cycle: 25, 33
- Phenylalanine metabolism: 25, 28
- Pyruvate metabolism: 24, 36
- Folate metabolism: 24, 19
- Pyrimidine synthesis: 23, 17
- Glycine, serine, alanine, and threonine metabolism: 21, 27
- Methionine and cysteine metabolism: 20, 22
- Vitamin B12 metabolism: 20, 11
- Peptide metabolism: 18, 7
- Starch and sucrose metabolism: 18, 13
- NAD metabolism: 18, 16
- Biotin metabolism: 17, 9
- Pentose and glucuronate interconversions: 16, 17
- Terpenoid backbone biosynthesis: 16, 9
- Fructose and mannose metabolism: 16, 16
- Glyoxylate and dicarboxylate metabolism: 16, 24
- Tyrosine metabolism: 15, 16
- Lysine metabolism: 15, 10
- Purine catabolism: 15, 16
- Vitamin B6 metabolism: 14, 14
- Thiamine metabolism: 14, 14
- Vitamin B2 metabolism: 14, 13
- Aminosugar metabolism: 13, 12
- Purine synthesis: 13, 12
- CoA synthesis: 12, 10
- Histidine metabolism: 12, 9
- Pyrimidine catabolism: 12, 8
- Propanoate metabolism: 11, 14
- Glutamate metabolism: 11, 17
- Tryptophan metabolism: 11, 12
- Galactose metabolism: 11, 11
- Fatty acid oxidation: 10, 7
- Alanine and aspartate metabolism: 10, 14
- Heme synthesis: 9, 8
- Glutathione metabolism: 8, 12
- Sulfur metabolism: 8, 10
- Butanoate metabolism: 7, 7
- Urea cycle: 7, 10
- Ascorbate and aldarate metabolism: 6, 4
- Nitrogen metabolism: 6, 3
- Unassigned: 5, 3
- Nucleotide salvage pathway: 4, 4
- Others: 4, 4
- Cholesterol metabolism: 4, 3
- Bile acid metabolism: 3, 0
- Tetrahydrobiopterin metabolism: 3, 2
- Plant polysaccharide degradation: 3, 1
- Inositol phosphate metabolism: 3, 1
- ROS detoxification: 3, 7
- Aminobenzoate degradation: 2, 2
- Beta-alanine metabolism: 2, 2
- Biosynthesis of siderophore group nonribosomal peptides: 2, 2
- Nucleotide sugar metabolism: 2, 3
- tRNA Charging: 2, 2
- Carbon fixation pathways in prokaryotes: 1, 2
- Benzoate degradation: 1, 0
- Transport, extracellular: 1, 0
- Heparan sulfate degradation: 1, 1
- Miscellaneous: 1, 2
- Squalene and cholesterol synthesis: 1, 1
- Oxidative phosphorylation: 1, 1
- Lipoate metabolism: 1, 2
- Selenoamino acid metabolism: 1, 1